AGORA 1.03 Staphylococcus haemolyticus JCSC1435: Fatty acid oxidation
Organism: Staphylococcus haemolyticus JCSC1435
9 reactions and 7 genes.

- Acetyl-CoA + Butanoyl-CoA <=> 3-Oxohexanoyl-CoA + Coenzyme A in the cytosol. acetyl-CoA C-acyltransferase (butanoyl-CoA) (r) (EC 2.3.1.16, 2.3.1.9), encoded by (g.652.peg.1620 or g.652.peg.2437) or (g.652.peg.1620 or g.652.peg.2437).
- Acetyl-CoA + Hexanoyl-CoA (n-C6:0CoA) <=> 3-Oxooctanoyl-CoA + Coenzyme A in the cytosol. acetyl-CoA C-acyltransferase (hexanoyl-CoA) (r) (EC 2.3.1.9), encoded by g.652.peg.2437 or g.652.peg.1620.
- Acetyl-CoA + Octanoyl-CoA (n-C8:0CoA) <=> 3-Oxodecanoyl-CoA + Coenzyme A in the cytosol. acetyl-CoA C-acyltransferase (octanoyl-CoA) (r) (EC 2.3.1.16, 2.3.1.9), encoded by g.652.peg.1620 or g.652.peg.2437.
- Acetyl-CoA + Decanoyl-CoA (n-C10:0CoA) <=> 3-Oxododecanoyl-CoA + Coenzyme A in the cytosol. acetyl-CoA C-acyltransferase (decanoyl-CoA) (r) (EC 2.3.1.9), encoded by g.652.peg.2437 or g.652.peg.1620.
- Acetyl-CoA + Dodecanoyl-CoA (n-C12:0CoA) <=> 3-Oxotetradecanoyl-CoA + Coenzyme A in the cytosol. acetyl-CoA C-acyltransferase (dodecanoyl-CoA) (r) (EC 2.3.1.16, 2.3.1.9), encoded by g.652.peg.2437 or g.652.peg.1620.
- Acetyl-CoA + Tetradecanoyl-CoA (n-C14:0CoA) <=> 3-oxopalmitoyl-CoA(4-) + Coenzyme A in the cytosol. acetyl-CoA C-acyltransferase (tetradecanoyl-CoA) (r) (EC 2.3.1.155, 2.3.1.16, 2.3.1.9), encoded by g.652.peg.1620 or g.652.peg.2437.
- Acetyl-CoA + ATP + Bicarbonate => ADP + proton + Malonyl-CoA + hydrogenphosphate in the cytosol. Acetyl Coenzyme A Carboxylase (EC 6.4.1.2), encoded by g.652.peg.570 or g.652.peg.696.
- acyl carrier protein + Malonyl-CoA <=> Coenzyme A + Malonyl-[acyl-carrier protein] in the cytosol. Malonyl Coenzyme A-Acp Transacylase (EC 2.3.1.-, 2.3.1.0, 2.3.1.39), encoded by g.652.peg.704.
- acyl carrier protein + Acetyl-CoA <=> Acetyl-ACP + Coenzyme A in the cytosol. Acetyl Coenzyme A Acp Transacylase (EC 2.3.1.-, 2.3.1.179, 2.3.1.180), encoded by g.652.peg.1058 and g.652.peg.1220.